Ascorbate and aldarate metabolism in Acinetobacter baumannii NIPH 290
Subsystem of AGORA2 Acinetobacter baumannii NIPH 290, a genome-scale metabolic model of Acinetobacter baumannii NIPH 290, version 2.01. It holds 5 reactions and 4 genes.

- L-Arabinonate ⇌ 2-Dehydro-3-deoxy-L-pentonate + H2O in the cytosol. L-Arabinonate hydro-lyase (EC 4.2.1.25), encoded by F914_RS14240.
- D-Galactarate → 5-Dehydro-4-deoxy-D-glucarate + H2O in the cytosol. galactarate dehydratase (EC 4.2.1.42), encoded by F914_RS17785.
- 5-Dehydro-4-deoxy-D-glucarate + H+ → 2,5-Dioxopentanoate + CO2 + H2O in the cytosol. 5-Dehydro-4-deoxy-D-glucarate hydro-lyase (decarboxylating), irreversible, encoded by F914_RS17770.
- D-glucarate(2-) → 5-Dehydro-4-deoxy-D-glucarate + H2O in the cytosol. glucarate dehydratase (EC 4.2.1.40), encoded by F914_RS17775.
- D-glucarate(2-) → 2-Dehydro-3-deoxy-D-glucarate + H2O in the cytosol. D-glucarate hydro-lyase (EC 4.2.1.40), encoded by F914_RS17775.